Pathway: Biosynthesis of type II polyketide products - Amycolatopsis sp. FBCC-B4732
KEGG pathway aprt01057
Organism: Amycolatopsis sp. FBCC-B4732 (Prokaryotes > Bacteria > Actinomycetota > Amycolatopsis)
The steps and any description are KEGG's general ones. This genome's genes are matched to them by orthology.
Only part of this genome's gene assignments is listed here.
Class: Metabolism > Metabolism of terpenoids and polyketides

## Reactions
- (S)-Hemiketal => (S)-DNPA. (S)-Hemiketal <=> (S)-DNPA + H2O (R09308, EC 4.2.1.-). Catalysed by dehydratase: MUY14_03630.
